Path2Models BMID000000141223: Nitrotoluene degradation
Organism: Xenorhabdus nematophila (strain ATCC 19061 / DSM 3370 / LMG 1036 / NCIB 9965 / AN6)
3 reactions and 1 gene.
The model assigns no subsystems; reactions are grouped by the KEGG pathway of their KEGG reaction, so a group may be only a fragment of its pathway. Arrows are two-way because the pipeline did not curate directions.

reaction | equation | compartment | EC | gene rule | PMID
R08042 | H2O + 2-hydroxylamino-4,6-dinitrotoluene + 2 NAD(+) <-> 2 H(+) + 2 NADH(2-) + 2,4,6-trinitrotoluene | intracellular | 1.-.-.- | XNC1_RS09675 | -
R08017 | 2 H(+) + 2 NADH(2-) + 2,4,6-trinitrotoluene <-> 4-hydroxylamino-2,6-dinitrotoluene + H2O + 2 NAD(+) | intracellular | 1.-.-.- | XNC1_RS09675 | -
R08014 | 2 H(+) + 2,4,6-trinitrotoluene + 2 NADPH <-> 4-hydroxylamino-2,6-dinitrotoluene + H2O + 2 NADP(+) | intracellular | 1.-.-.-, 1.7.1.- | XNC1_RS09675 | -